NADH repair in Phytophthora infestans
Subsystem of 16bestgem Phytophthora infestans, a genome-scale metabolic model of Phytophthora infestans. It holds 4 reactions and 3 genes.

1. RXN-12753
   NADH + H2O → (S)-NADHX  (cytosol)

2. (6S)-beta-6-Hydroxy-1,4,5,6-tetrahydronicotinamide-adenine-
   ATP + (S)-NADHX → H+ + phosphate + NADH + ADP  (cytosol)
   Genes: PITG_02281T0

3. RXN-12754
   NADH + H2O → (R)-NADHX  (cytosol)

4. (6R)-6beta-hydroxy-1,4,5,6-tetrahydronicotinamide-adenine-dinucleotide 6-epimerase
   (R)-NADHX → (S)-NADHX  (cytosol)
   Genes: (PITG_16102T0) or (PITG_10923T0)